KBase model GCF_000214155.1: Thiamine metabolism
Organism: Mycobacterium sinensis
6 reactions and 5 genes.
The model file names no subsystems; reactions are grouped by the subsystem or pathway that their identifiers have in BiGG, VMH, KEGG or MetaCyc, so a group may be only a fragment of its pathway.

- ATP + Toxopyrimidine <=> ADP + H+ + 4-Amino-5-phosphomethyl-2-methylpyrimidine in the cytosol. ATP:4-amino-5-hydroxymethyl-2-methylpyrimidine 5-phosphotransferase (EC 2.7.1.49), encoded by JDM601_RS01965.
- ATP + H+ + 4-Amino-5-phosphomethyl-2-methylpyrimidine <=> ADP + 4-Amino-2-methyl-5-diphosphomethylpyrimidine in the cytosol. ATP:4-amino-2-methyl-5-phosphomethylpyrimidine phosphotransferase (EC 2.7.4.7), encoded by JDM601_RS01965.
- 4-Methyl-5--2-phosphoethyl-thiazole + 4-Amino-2-methyl-5-diphosphomethylpyrimidine <=> PPi + Thiamine phosphate in the cytosol. 2-methyl-4-amino-5-hydroxymethylpyrimidine-diphosphate:4-methyl-5-(2-phosphoethyl)-thiazole 2-methyl-4-aminopyridine-5-methenyltransferase (EC 2.5.1.3), encoded by JDM601_RS01920.
- ATP + H+ + Thiamine phosphate <=> ADP + TPP in the cytosol. ATP:thiamin-phosphate phosphotransferase (EC 2.7.4.16), encoded by JDM601_RS13480.
- Glycine => 3 H+ + Iminoglycine in the cytosol. glycine oxidase (EC 1.4.3.19), encoded by JDM601_RS01925.
- Pyruvate + H+ + Glyceraldehyde3-phosphate => CO2 + 1-deoxy-D-xylulose5-phosphate in the cytosol. 1-Deoxy-D-xylulose-5-phosphate pyruvate-lyase (carboxylating) (EC 2.2.1.7), encoded by JDM601_RS12220.

Genes: JDM601_RS01920, JDM601_RS01965, JDM601_RS01925, JDM601_RS12220, JDM601_RS13480